Valine, leucine, and isoleucine metabolism in an organism or community that the file does not name
Subsystem of GCF_002393265.1 (allons42/eBiota), a genome-scale metabolic model of an organism or community that the file does not name. It holds 14 reactions and 12 genes.
The model file names no subsystems; reactions are grouped by the subsystem or pathway that their identifiers have in BiGG, VMH, KEGG or MetaCyc, so a group may be only a fragment of its pathway.

reaction | equation | compartment | EC | gene rule | PMID
ACLS: Acetolactate synthase | H+ + 2 Pyruvate => (S)-2-Acetolactate + CO2 | cytosol | 2.2.1.6 | WP_096742068.1 or WP_096742426.1 or (WP_077452643.1 and WP_096742426.1) | -
DHAD1: Dihydroxy-acid dehydratase (2,3-dihydroxy-3-methylbutanoate) | (R)-2,3-Dihydroxy-3-methylbutanoate => 3-Methyl-2-oxobutanoate + H2O | cytosol | 4.2.1.9 | WP_096742425.1 | -
IPPS: 2-isopropylmalate synthase | 3-Methyl-2-oxobutanoate + Acetyl-CoA + H2O => 3-Carboxy-3-hydroxy-4-methylpentanoate + Coenzyme A + H+ | cytosol | 2.3.3.13 | WP_096741315.1 | -
IPPMIb: 2-isopropylmalate hydratase | 2-Isopropylmaleate + H2O <=> 3-Carboxy-3-hydroxy-4-methylpentanoate | cytosol | 4.2.1.33 | WP_016612252.1 and WP_096741313.1 | -
VALTA: Valine transaminase | 2-Oxoglutarate + L-Valine <=> 3-Methyl-2-oxobutanoate + L-Glutamate | cytosol | 2.6.1.6 | WP_096742530.1 | -
ILETA: Isoleucine transaminase | 2-Oxoglutarate + L-Isoleucine <=> (S)-3-Methyl-2-oxopentanoate + L-Glutamate | cytosol | 2.6.1.42 | WP_096742530.1 | -
LEUTA: Leucine transaminase | 2-Oxoglutarate + L-Leucine <=> 4-Methyl-2-oxopentanoate + L-Glutamate | cytosol | 2.6.1.67 | WP_096742530.1 | -
IPMD: 3-isopropylmalate dehydrogenase | 3-Carboxy-2-hydroxy-4-methylpentanoate + Nicotinamide adenine dinucleotide => 3-Carboxy-4-methyl-2-oxopentanoate + H+ + Nicotinamide adenine dinucleotide - reduced | cytosol | 1.1.1.85 | WP_096741314.1 | -
OMCDC: 2-Oxo-4-methyl-3-carboxypentanoate decarboxylation | 3-Carboxy-4-methyl-2-oxopentanoate + H+ => 4-Methyl-2-oxopentanoate + CO2 | cytosol | 1.1.1.85 | WP_096741314.1 (can also be spontaneous) | -
IPPMIa: 3-isopropylmalate dehydratase | 3-Carboxy-2-hydroxy-4-methylpentanoate <=> 2-Isopropylmaleate + H2O | cytosol | 4.2.1.33 | WP_016612252.1 and WP_096741313.1 | -
THRD_L: L-threonine deaminase | L-Threonine => 2-Oxobutanoate + Ammonium | cytosol | 4.3.1.19 | WP_096742427.1 or WP_096742531.1 | -
ACHBS: 2-aceto-2-hydroxybutanoate synthase | 2-Oxobutanoate + H+ + Pyruvate => (S)-2-Aceto-2-hydroxybutanoate + CO2 | cytosol | 2.2.1.6 | WP_096742068.1 or WP_096742426.1 or (WP_077452643.1 and WP_096742426.1) | -
KARA2: Ketol-acid reductoisomerase (2-Acetolactate) | (S)-2-Aceto-2-hydroxybutanoate + H+ + Nicotinamide adenine dinucleotide phosphate - reduced <=> (R)-2,3-Dihydroxy-3-methylpentanoate + Nicotinamide adenine dinucleotide phosphate | cytosol | 1.1.1.86 | WP_077452642.1 | -
DHAD2: Dihydroxy-acid dehydratase (2,3-dihydroxy-3-methylpentanoate) | (R)-2,3-Dihydroxy-3-methylpentanoate => (S)-3-Methyl-2-oxopentanoate + H2O | cytosol | 4.2.1.9 | WP_096742425.1 | -

Genes: WP_096742068.1, WP_096742426.1, WP_077452643.1, WP_096742425.1, WP_096742530.1, WP_096741314.1, WP_016612252.1, WP_096741313.1, WP_096741315.1, WP_077452642.1, WP_096742427.1, WP_096742531.1